AGORA2 Bacillus thuringiensis BMB171: Lysine metabolism
Organism: Bacillus thuringiensis BMB171
9 reactions and 11 genes.

- L-Aspartate 4-semialdehyde + Pyruvate ⇌ 4-hydroxy-tetrahydrodipicolinate + H2O + H+ in the cytosol. 4-hydroxy-tetrahydrodipicolinate synthase, encoded by 714359.3.3718.peg.
- 4-hydroxy-tetrahydrodipicolinate + H+ + NADH ⇌ H2O + NAD+ + 2,3,4,5-Tetrahydrodipicolinate in the cytosol. 4-hydroxy-tetrahydrodipicolinate reductase, encoded by 714359.3.1466.peg.
- L-glutamate + H2O + H+ + 2,3,4,5-Tetrahydrodipicolinate → LL-2,6-Diaminoheptanedioate + 2-Oxoglutarate in the cytosol. L,L-diaminopimelate aminotransferase (irreversible), encoded by 714359.3.3905.peg.
- LL-2,6-Diaminoheptanedioate ⇌ meso-2,6-Diaminoheptanedioate in the cytosol. diaminopimelate epimerase (EC 5.1.1.7), encoded by BMB171_RS24650.
- meso-2,6-Diaminoheptanedioate + H+ → CO2 + L-lysine in the cytosol. diaminopimelate decarboxylase (EC 4.1.1.20), encoded by 714359.3.2198_22.peg or 714359.3.2558_21.peg or 714359.3.2974_21.peg.
- L-lysine ⇌ (3S)-3,6-Diaminohexanoate in the cytosol. Lysine 2,3-aminomutase (EC 5.4.3.2), encoded by BMB171_RS11165.
- H+ + L-lysine → 1,5-Diaminopentane + CO2 in the cytosol. lysine decarboxylase (EC 4.1.1.18), encoded by BMB171_RS19650.
- 2-Oxoglutarate + N6-Acetyl-LL-2,6-diaminoheptanedioate ⇌ N Acetyl L 2 amino 6 oxopimelate + L-glutamate in the cytosol. Acetyl-L,L-diaminopimelate aminotransferase (EC 2.6.1.-), encoded by 714359.3.3904.peg.
- H2O + N6-Acetyl-LL-2,6-diaminoheptanedioate → LL-2,6-Diaminoheptanedioate + Acetate in the cytosol. N-acetyl-L,L-diaminopimelate deacetylase irreversible, encoded by 714359.3.4869_17.peg.

Genes: 714359.3.3905.peg, 714359.3.1466.peg, 714359.3.3718.peg, 714359.3.3904.peg, 714359.3.4869_17.peg, 714359.3.2198_22.peg, 714359.3.2558_21.peg, 714359.3.2974_21.peg, BMB171_RS24650, BMB171_RS11165, BMB171_RS19650